Nucleotide interconversion in Neisseria mucosa ATCC 25996
Subsystem of AGORA2 Neisseria mucosa ATCC 25996, a genome-scale metabolic model of Neisseria mucosa ATCC 25996, version 2.01. It holds 58 reactions and 29 genes.
Reactions are grouped by the subsystem they have in other AGORA2 strains.

1. Adenylate Kinase, EC 2.7.4.3
   AMP + ATP <-> 2 ADP  (cytoplasm)
   Genes: 546266.6.2077_17.peg
   Rhea 12976; KEGG R00127; MetaNetX MNXR95450

2. Adentylate Kinase (GTP), EC 2.7.4.10, 2.7.4.4
   AMP + GTP <-> ADP + GDP  (cytoplasm)
   Genes: 546266.6.2077_17.peg
   MetaNetX MNXR95452

3. Adenosine Kinase, EC 2.7.1.20, 2.7.1.74
   Adenosine + ATP -> ADP + AMP + H+  (cytoplasm)
   Genes: g.2185.peg.1516
   Rhea 20827; KEGG R00185; MetaNetX MNXR95456

4. ADPribose Diphosphatase, EC 3.6.1.13
   ADPribose + H2O -> AMP + 2 H+ + alpha-D-Ribose 5-phosphate  (cytoplasm)
   Genes: g.2185.peg.474
   MetaNetX MNXR95480

5. Adenylosuccinate Synthase, EC 6.3.4.4
   L-aspartate + GTP + IMP -> N6-(1,2-Dicarboxyethyl)-AMP + GDP + 2 H+ + phosphate  (cytoplasm)
   Genes: 546266.6.1183.peg
   Rhea 15756; KEGG R01135; MetaNetX MNXR95495

6. Ap4A hydrolase, EC 3.6.1.41
   P(1),P(4)-bis(5-adenosyl) tetraphosphate(4-) + H2O -> 2 ADP + 2 H+  (cytoplasm)
   Genes: g.2185.peg.2004
   MetaNetX MNXR734

7. 3, 5-Bisphosphate Nucleotidase, EC 3.1.3.7, 3.1.3.97
   H2O + adenosine 3,5-bismonophosphate(4-) -> AMP + phosphate  (cytoplasm)
   Rhea 10043; KEGG R00188; MetaNetX MNXR96321

8. Cytidylate Kinase (CMP), EC 2.7.4.14, 2.7.4.25
   ATP + CMP <-> ADP + CDP  (cytoplasm)
   Genes: g.2185.peg.1320
   Rhea 11603; KEGG R00512; MetaNetX MNXR97047

9. adenylate kinase (CTP)
   AMP + CTP <-> ADP + CDP  (cytoplasm)
   Genes: 546266.6.2077_17.peg

10. Nucleoside-Diphosphate Kinase (ATP:CDP), EC 2.7.4.6
   ATP + CDP <-> ADP + CTP  (cytoplasm)
   Genes: g.2185.peg.1691
   Rhea 25240; KEGG R00570; MetaNetX MNXR101936

11. dCTP deaminase, EC 3.5.4.13
   CTP + H2O + H+ -> Ammonium + UTP  (cytoplasm)
   Genes: g.2185.peg.2486
   MetaNetX MNXR82167

12. CTP Synthase (NH3), EC 6.3.4.2
   ATP + Ammonium + UTP -> ADP + CTP + 2 H+ + phosphate  (cytoplasm)
   Genes: g.2185.peg.2495 or g.2185.peg.596
   Rhea 16600; KEGG R00571; MetaNetX MNXR96944

13. ribonucleoside-triphosphate reductase (CTP), EC 1.17.4.2
   CTP + Reduced thioredoxin -> dCTP + H2O + Oxidized thioredoxin  (cytoplasm)
   Genes: g.2185.peg.189
   KEGG R02022; MetaNetX MNXR104076

14. adenylate kinase (dCTP)
   AMP + dCTP <-> ADP + dCDP  (cytoplasm)
   Genes: 546266.6.2077_17.peg

15. Cytidylate Kinase (dCMP), EC 2.7.4.13, 2.7.4.14, 2.7.4.25
   ATP + dCMP <-> ADP + dCDP  (cytoplasm)
   Genes: g.2185.peg.1320
   Rhea 25097; KEGG R01665; MetaNetX MNXR97053

16. Nucleoside-Diphosphate Kinase (ATP:dCDP), EC 2.7.4.6
   ATP + dCDP <-> ADP + dCTP  (cytoplasm)
   Genes: g.2185.peg.1691
   Rhea 27681; KEGG R02326; MetaNetX MNXR101939

17. dCTP deaminase, EC 3.5.4.13
   dCTP + H2O + H+ -> dUTP + Ammonium  (cytoplasm)
   Genes: g.2185.peg.2486
   Rhea 22683; KEGG R02325; MetaNetX MNXR97201

18. adenylate kinase (dUTP)
   AMP + dUTP <-> ADP + dUDP  (cytoplasm)
   Genes: 546266.6.2077_17.peg

19. Nucleoside-Diphosphate Kinase (ATP:dUDP), EC 2.7.4.6
   ATP + dUDP <-> ADP + dUTP  (cytoplasm)
   Genes: g.2185.peg.1691
   Rhea 28585; KEGG R02331; MetaNetX MNXR101938

20. ATP:dUMP Phosphotransferase, EC 3.2.1.18
   ATP + dUMP <-> ADP + dUDP  (cytoplasm)
   Genes: g.2185.peg.2738
   MetaNetX MNXR70065

21. Nucleoside-Diphosphate Kinase (ATP:UDP), EC 2.7.4.6
   ATP + UDP <-> ADP + UTP  (cytoplasm)
   Genes: 546266.6.2455_16.peg
   Rhea 25101; KEGG R00156; MetaNetX MNXR101935

22. ribonucleoside-triphosphate reductase (UTP), EC 1.17.4.2
   Reduced thioredoxin + UTP -> dUTP + H2O + Oxidized thioredoxin  (cytoplasm)
   Genes: g.2185.peg.189
   KEGG R02023; MetaNetX MNXR104079

23. Uridine triphosphate:AMP phosphotransferase, EC 2.7.4.10
   AMP + UTP <-> ADP + UDP  (cytoplasm)
   Genes: 546266.6.2077_17.peg
   MetaNetX MNXR73615

24. Ribonucleoside-Diphosphate Reductase (CDP), EC 1.17.4.1
   CDP + Reduced thioredoxin -> dCDP + H2O + Oxidized thioredoxin  (cytoplasm)
   Genes: g.2185.peg.1 or g.2185.peg.756
   KEGG R02024; MetaNetX MNXR104064

25. Deoxyadenosine Deaminase, EC 3.5.4.4
   2-deoxyadenosine + H2O + H+ -> Deoxyinosine + Ammonium  (cytoplasm)
   Genes: g.2185.peg.2122
   Rhea 28193; KEGG R02556; MetaNetX MNXR97076

26. Deoxyadenosine Kinase, EC 2.7.1.145, 2.7.1.74, 2.7.1.76
   ATP + 2-deoxyadenosine -> ADP + dAMP(2-) + H+  (cytoplasm)
   Genes: g.2185.peg.602 and g.2185.peg.602
   Rhea 23455; KEGG R02089; MetaNetX MNXR97079

27. ATP:AMP Phosphotransferase Ec:2.7.4.11
   ATP + dAMP(2-) <-> ADP + dADP  (cytoplasm)
   Genes: g.2185.peg.1219
   MetaNetX MNXR68634

28. adenylate kinase (dATP)
   AMP + dATP <-> ADP + dADP  (cytoplasm)
   Genes: 546266.6.2077_17.peg

29. guanylate kinase (GMPdATP), EC 2.7.4.8
   dATP + GMP <-> dADP + GDP  (cytoplasm)
   Genes: g.2185.peg.2738
   MetaNetX MNXR69139

30. Nucleoside-Diphosphate Kinase (ATP:dADP), EC 2.7.4.6
   ATP + dADP <-> ADP + dATP  (cytoplasm)
   Genes: g.2185.peg.1691
   Rhea 27677; KEGG R01137; MetaNetX MNXR101940

31. Guanosine ribohydrolase, EC 3.2.2.1
   Guanosine + H2O -> Guanine + D-ribose  (cytoplasm)
   Genes: g.2185.peg.2287
   MetaNetX MNXR69180

32. IMP Dehydrogenase, EC 1.1.1.205
   H2O + IMP + NAD+ -> H+ + NADH + Xanthosine 5-phosphate  (cytoplasm)
   Genes: 546266.6.151_19.peg
   Rhea 11711; KEGG R01130; MetaNetX MNXR100830

33. GMP Synthase, EC 6.3.5.2
   ATP + L-glutamine + H2O + Xanthosine 5-phosphate -> AMP + L-glutamate + GMP + 2 H+ + Diphosphate  (cytoplasm)
   Genes: 546266.6.1669_17.peg
   Rhea 11683; KEGG R01231; MetaNetX MNXR100384

34. Guanylate Kinase (GMP:ATP), EC 2.7.4.8
   ATP + GMP <-> ADP + GDP  (cytoplasm)
   Genes: g.2185.peg.2738 or g.2185.peg.2738
   Rhea 20783; KEGG R00332; MetaNetX MNXR100144

35. Inosine hydrolase, EC 3.2.2.8
   H2O + Inosine -> Hypoxanthine + D-ribose  (cytoplasm)
   Genes: g.2185.peg.2287
   MetaNetX MNXR69281

36. Nucleoside-Diphosphate Kinase (ATP:GDP), EC 2.7.4.6
   ATP + GDP <-> ADP + GTP  (cytoplasm)
   Genes: g.2185.peg.1691
   Rhea 27689; KEGG R00330; MetaNetX MNXR96119

37. guanosine-3,5-bis(diphosphate) 3-diphosphatase, EC 3.1.7.2
   H2O + Guanosine 3,5-bis(diphosphate) -> GDP + Diphosphate  (cytoplasm)
   Genes: g.2185.peg.2709
   MetaNetX MNXR69771

38. Ribonucleoside-Diphosphate Reductase (ADP), EC 1.17.4.1
   ADP + Reduced thioredoxin -> dADP + H2O + Oxidized thioredoxin  (cytoplasm)
   Genes: g.2185.peg.1 or g.2185.peg.756
   KEGG R02017; MetaNetX MNXR104060

39. Ribonucleoside-Diphosphate Reductase (GDP), EC 1.17.4.1
   GDP + Reduced thioredoxin -> dGDP + H2O + Oxidized thioredoxin  (cytoplasm)
   Genes: g.2185.peg.1 or g.2185.peg.756
   KEGG R02019; MetaNetX MNXR104062

40. adenylate kinase (dGTP)
   AMP + dGTP <-> ADP + dGDP  (cytoplasm)
   Genes: 546266.6.2077_17.peg

41. Deoxyguanylate Kinase (dGMP:ATP), EC 2.7.4.12, 2.7.4.13, 2.7.4.8
   ATP + dGMP <-> ADP + dGDP  (cytoplasm)
   Genes: g.2185.peg.2738 or g.2185.peg.2738
   Rhea 12700; KEGG R02090; MetaNetX MNXR97320

42. Nucleoside-Diphosphate Kinase (ATP:dGDP), EC 2.7.4.6
   ATP + dGDP <-> ADP + dGTP  (cytoplasm)
   Genes: g.2185.peg.1691
   Rhea 27693; KEGG R01857; MetaNetX MNXR96118

43. Nucleoside triphosphate tripolyhydrolase, EC 3.1.5.1
   dGTP + H2O -> Deoxyguanosine + triphosphate(5-)  (cytoplasm)
   Genes: g.2185.peg.2144
   MetaNetX MNXR69563

44. ATP:Deoxyguanosine 5-Phosphotransferase, EC 2.7.1.113
   ATP + Deoxyguanosine -> ADP + dGMP + H+  (cytoplasm)
   Genes: (g.2185.peg.602 and g.2185.peg.602) or g.2185.peg.602
   MetaNetX MNXR1527

45. adenylate kinase (Inorganic triphosphate), EC 2.7.4.3
   AMP + triphosphate(5-) <-> ADP + Diphosphate  (cytoplasm)
   Genes: g.2185.peg.1219
   MetaNetX MNXR480

46. Ribonucleoside-Diphosphate Reductase (UDP), EC 1.17.4.1
   Reduced thioredoxin + UDP -> dUDP + H2O + Oxidized thioredoxin  (cytoplasm)
   Genes: g.2185.peg.1 or g.2185.peg.756
   KEGG R02018; MetaNetX MNXR104066

47. ribonucleoside-triphosphate reductase (ATP), EC 1.17.4.2
   ATP + Reduced thioredoxin -> dATP + H2O + Oxidized thioredoxin  (cytoplasm)
   Genes: g.2185.peg.189
   KEGG R02014; MetaNetX MNXR104070

48. ribonucleoside-triphosphate reductase (GTP), EC 1.17.4.2
   GTP + Reduced thioredoxin -> dGTP + H2O + Oxidized thioredoxin  (cytoplasm)
   Genes: g.2185.peg.189
   KEGG R02020; MetaNetX MNXR104073

49. Sulfate Adenylyltransferase, EC 2.7.7.4
   ATP + H+ + sulfate -> 5-adenylyl sulfate(2-) + Diphosphate  (cytoplasm)
   Genes: 546266.6.1046_10.peg or 546266.6.28_9.peg
   KEGG R00529; MetaNetX MNXR104240

50. Thymidylate Synthase, EC 2.1.1.45
   dUMP + 5,10-Methylenetetrahydrofolate -> 7,8-Dihydrofolate + dTMP  (cytoplasm)
   Genes: 546266.6.2306_20.peg
   KEGG R02101; MetaNetX MNXR104889

51. DTMP Kinase, EC 2.7.4.12, 2.7.4.13, 2.7.4.9
   ATP + dTMP -> ADP + dTDP  (cytoplasm)
   Genes: g.2185.peg.2689
   Rhea 13520; KEGG R02094; MetaNetX MNXR97804

52. adenylate kinase (dTTP)
   AMP + dTTP <-> ADP + dTDP  (cytoplasm)
   Genes: 546266.6.2077_17.peg

53. Nucleoside-Diphosphate Kinase (ATP:dTDP), EC 2.7.4.6
   ATP + dTDP <-> ADP + dTTP  (cytoplasm)
   Genes: g.2185.peg.1691
   Rhea 27685; KEGG R02093; MetaNetX MNXR101937

54. UMP Kinase, EC 2.7.4.14, 2.7.4.22, 2.7.4.4
   ATP + UMP <-> ADP + UDP  (cytoplasm)
   Genes: 546266.6.peg.469
   KEGG R00158; MetaNetX MNXR105118

55. Guanosine Aminohydrolase, EC 3.5.4.15
   Guanosine + H2O + H+ <-> Ammonium + xanthosine  (cytoplasm)
   Genes: g.2185.peg.950
   KEGG R02145; MetaNetX MNXR105466

56. Xanthosine hydrolase, EC 3.2.2.8
   H2O + xanthosine -> D-ribose + Xanthine  (cytoplasm)
   Genes: g.2185.peg.2287
   MetaNetX MNXR70077

57. ITPcytidine 5-phosphotransferase, EC 2.7.4.14
   Cytidine + ITP(3-) -> CMP + H+ + IDP(3-)  (cytoplasm)
   Genes: g.2185.peg.1320
   MetaNetX MNXR73711

58. Nucleoside-Diphosphate Kinase (ATP:IDP), EC 2.7.4.6
   ATP + IDP(3-) <-> ADP + ITP(3-)  (cytoplasm)
   Genes: g.2185.peg.1691
   Rhea 30350; KEGG R00722; MetaNetX MNXR101941